One subsystem of iCN718 strain model 509173.8, a genome-scale metabolic model of Acinetobacter baumannii strain 509173.8: 119 reactions.

Boundary reactions, extracellular space, both ways: CO2; Sodium; Nitrite; O2; H+; Maltose C12H22O11; D-Fructose; D-Glucose; D Gluconate C6H11O7; D-Mannitol; N-Acetyl-D-glucosamine; Sucrose C12H22O11; Trehalose; D-Glycerate 2-phosphate; 3-Phospho-D-glycerate; Acetate; 2-Oxoglutarate; Citrate; Formate; Fumarate; Succinate; Isocitrate; L-Malate; Glycolate C2H3O3; Nitrate; Phosphate; Sulfate; L-Alanine; L-Arginine; L-Asparagine; L-Aspartate; L-Cysteine; D-Alanine; D-Glutamate; L-Glutamine; L-Glutamate; Glycine; L-Histidine; L-Isoleucine; L-Leucine; L-Lysine; L-Methionine; L-Phenylalanine; L-Proline; L-Serine; L-Threonine; L-Tryptophan; L-Tyrosine; L-Valine; D-Serine; Ornithine; Putrescine; Spermidine; Urea CH4N2O; Choline C5H14NO; Adenosine; Cytidine; Deoxyadenosine; Deoxycytidine; Deoxyguanosine; Thymidine C10H14N2O5; Deoxyuridine; Guanosine; Uridine; Cytosine; Xanthine; Uracil; Taurine C2H7NO3S; Ethanolamine; Glycine betaine; Benzoate; Ammonium; Chloride; Magnesium; H2O; L-Arabinose; D-Glucarate; D-Galactose; D-Mannose; Galactitol; D-Sorbitol; Glycerol; L-Fucose; D-Gluconate; Glycerol 3-phosphate; D-Xylose; L-Lactate; D-Glucose 6-phosphate; D-Ribose; L-Rhamnose; Melibiose C12H22O11; D-Aspartate; D-Glucosamine; 1,3-Propanediol; 2-Oxobutanoate; L-tartrate; D-Glucose 1-phosphate; D-Fructose 6-phosphate; Beta Methylglucoside C7H14O6; Ribitol; Maltotriose C18H32O16; Myo-Inositol; Propionate (n-C3:0); D-Galactarate; Glyoxylate; Inosine; Gly glu L C7H11N2O5; Acetoacetate; N-Acetyl-D-mannosamine; D-Malate; 4 Hydroxyphenylacetic acid C8H8O3; 3 Hydroxyphenylacetic acid C8H8O3; Tyramine; D-Allose; L-Lyxose; Pyruvate; D-Galacturonate; Phenethylamine; Lactose C12H22O11.

Subsystem: Extracellular exchange